One subsystem of AGORA2 Escherichia coli DEC2E, a genome-scale metabolic model of Escherichia coli DEC2E, version 2.01: 34 reactions and 82 genes.

- H2O + S-(2-Hydroxyacyl)glutathione <-> 2-Hydroxy carboxylate + Reduced glutathione in the cytosol. S-(2-Hydroxyacyl)glutathione hydrolase, encoded by WP_000286507.1.
- Reduced glutathione + methylglyoxal -> (R)-S-lactoylglutathionate(1-) in the cytosol. Lactoylglutathione Lyase (EC 4.4.1.5), encoded by WP_001237796.1 or BD19_RS15680.
- H2O + (R)-S-lactoylglutathionate(1-) -> Reduced glutathione + H+ + D-lactate in the cytosol. Hydroxyacylglutathione Hydrolase (EC 3.1.2.6), encoded by (WP_001052743.1 or BD19_RS22405) or WP_000286507.1.
- 2 Ferricytochrome c + D-lactate -> 2 Ferrocytochrome C + 2 H+ + Pyruvate in the cytosol. D-Lactate dehydrogenase irreversible (EC 1.1.2.4, 1.1.2.5), encoded by BD19_RS16700 or WP_000097384.1 or BD19_RS12450.
- 2-Oxobutanoate + H+ + Pyruvate -> (S)-2-Aceto-2-hydroxybutanoate + CO2 in the cytosol. 2-aceto-2-hydroxybutanoate synthase (EC 2.2.1.6), encoded by WP_001387298.1 or WP_000168501.1 or WP_000751610.1.
- D-lactate + NAD+ <-> H+ + NADH + Pyruvate in the cytosol. D-Lactate Dehydrogenase (EC 1.1.1.28), encoded by (BD19_RS16700 or WP_000097384.1 or BD19_RS12450) or (BD19_RS16700 or WP_000097384.1 or BD19_RS12450).
- CoA + Pyruvate -> Acetyl-CoA + Formate in the cytosol. pyruvate formate lyase (EC 2.3.1.54), encoded by (BD19_RS19510 or BD19_RS28950 or BD19_RS02775 or BD19_RS07200) or (BD19_RS02770 or BD19_RS19505 or BD19_RS18980).
- Acetaldehyde + CoA + NAD+ <-> Acetyl-CoA + H+ + NADH in the cytosol. acetaldehyde dehydrogenase (acetylating) (EC 1.2.1.10), encoded by BD19_RS17410 or BD19_RS10985.
- Acetyl-CoA + Carboxybiotin-carboxyl-carrier protein -> Holocarboxylase (biotin covalent bound to Lys residue of apoC) + Malonyl-CoA in the cytosol. Acetyl-CoA:carbon-dioxide ligase (ADP-forming) (EC 6.4.1.2), encoded by BD19_RS11570 and BD19_RS22665.
- Acetyl-CoA + CO2 + Reduced ferredoxin <-> CoA + Oxidized ferredoxin + H+ + Pyruvate in the cytosol. Pyruvate-flavodoxin oxidoreductase (EC 1.2.7.-) (EC 1.2.7.1), encoded by BD19_RS16710.
- H2O + Pyruvate + Ubiquinone-8 -> Acetate + CO2 + Ubiquinol-8 in the cytosol. pyruvate oxidase (EC 1.2.2.2), encoded by BD19_RS19115.
- Acetate + ATP <-> Acetyl phosphate + ADP in the cytosol. acetate kinase (EC 2.7.2.1), encoded by (WP_000095707.1 or BD19_RS07190 or BD19_RS11670) or (BD19_RS07190 or WP_001339980.1).
- Acetyl phosphate + H2O -> Acetate + H+ + phosphate in the cytosol. acylphosphatase (2) (EC 3.6.1.7), encoded by BD19_RS18675.
- Acetate + Diphosphate -> Acetyl phosphate + phosphate in the cytosol. Pyrophosphate:acetate phosphotransferase, encoded by BD19_RS03490 or WP_000038009.1 or WP_000855373.1 or WP_000661657.1 or BD19_RS21180 or BD19_RS22030 or WP_000240548.1.
- Acetyl-CoA + phosphate <-> Acetyl phosphate + CoA in the cytosol. phosphotransacetylase (EC 2.3.1.8), encoded by WP_000582973.1 or WP_000086706.1 or BD19_RS11665.
- H+ + O2 + phosphate + Pyruvate -> Acetyl phosphate + CO2 + Hydrogen peroxide in the cytosol. pyruvate oxidase (EC 1.2.3.3), encoded by WP_000815375.1.
- Formate + H+ -> CO2 + Hydrogen in the cytosol. Formate-hydrogen lyase (EC 1.2.1.2, 1.12.1.2), no gene assigned.
- D-lactate + Ubiquinone-8 -> Pyruvate + Ubiquinol-8 in the cytosol. D-lactate dehydrogenase (EC 1.1.2.4), encoded by BD19_RS12450 or WP_000097384.1 or BD19_RS16700.
- (3S)-citramalyl-CoA(5-) <-> H2O + itaconyl-CoA(5-) in the cytosol. L-Citramalyl-CoA hydro-lyase, encoded by WP_000705008.1 or BD19_RS04195.
- Aminoacetaldehyde + H2O + NAD+ <-> Glycine + 2 H+ + NADH in the cytosol. aldehyde dehydrogenase (aminoacetaldehyde, nad[c]) (EC 1.2.1.3), encoded by WP_000153502.1 or WP_000115968.1 or WP_001339902.1 or WP_001075697.1 or WP_001065564.1.
- (R)-Acetoin <-> (S)-Acetoin in the cytosol. (R)-Acetoin racemase, encoded by BD19_RS06035 or WP_000816280.1.
- NAD+ + (S)-2-Hydroxyglutarate <-> 2-Oxoglutarate + H+ + NADH in the cytosol. (S)-alpha-hydroxyglutarate dehydrogenase, encoded by WP_001339309.1.
- CO2 + NADH + Succinyl-CoA -> 2-Oxoglutarate + CoA + NAD+ in the cytosol. 2-Oxogluterate synthase (EC 1.2.4.2, 1.8.1.4, 2.3.1.61), encoded by (BD19_RS02005 or BD19_RS20420 or WP_001339449.1) or BD19_RS01995 or (BD19_RS02000 or BD19_RS20415).
- D-Glyceraldehyde + H+ + NADH <-> Glycerol + NAD+ in the cytosol. alcohol dehydrogenase (glycerol) (EC 1.1.1.1), encoded by BD19_RS04985 or WP_012578983.1 or BD19_RS20600 or BD19_RS22020 or BD19_RS16350 or WP_001058802.1 or WP_000645206.1 or BD19_RS08440 or BD19_RS03200 or WP_000234753.1 or BD19_RS17410 or WP_000737368.1.
- glycerone + Phosphoenolpyruvate -> Dihydroxyacetone phosphate + Pyruvate in the cytosol. Dihydroxyacetone phosphotransferase (EC 2.7.1.121), encoded by BD19_RS17645 or BD19_RS17645 or BD19_RS17645 or BD19_RS17640 or BD19_RS17645 or BD19_RS17635.
- Dihydroxyacetone phosphate -> methylglyoxal + phosphate in the cytosol. Methylglyoxal Synthase (EC 4.2.3.3), encoded by WP_001295939.1 or BD19_RS18705.
- H2O + (S)-lactaldehyde + NAD+ -> 2 H+ + L-lactate + NADH in the cytosol. Lactaldehyde Dehydrogenase (EC 1.2.1.22), encoded by BD19_RS04995 or BD19_RS16650.
- L-lactate -> Acetaldehyde + Formate in the cytosol. S lactate acetaldehyde lyase formate forming, encoded by BD19_RS23660.
- 2 Ferricytochrome c + L-lactate -> 2 Ferrocytochrome C + 2 H+ + Pyruvate in the cytosol. L-Lactate dehydrogenase, irreversible, encoded by BD19_RS04920.
- L-lactate + Ubiquinone-8 -> Pyruvate + Ubiquinol-8 in the cytosol. L-Lactate dehydrogenase (ubiquinone) (EC 1.1.2.3), encoded by BD19_RS04920.
- L-lactate + Menaquinone 8 -> Menaquinol 8 + Pyruvate in the cytosol. L-Lactate dehydrogenase (menaquinone) (EC 1.1.2.3), encoded by BD19_RS04920.
- glycolaldehyde + H+ + NADH <-> 1,2-Ethanediol + NAD+ in the cytosol. Lactaldehyde reductase (glycolaldehyde), encoded by WP_000013592.1 or BD19_RS09285.
- L-malate + NADP+ -> CO2 + NADPH + Pyruvate in the cytosol. Malic Enzyme (NADP) (EC 1.1.1.40), encoded by BD19_RS10945 or WP_000342649.1.
- CO2 + H2O + Phosphoenolpyruvate -> H+ + Oxaloacetate + phosphate in the cytosol. phosphoenolpyruvate carboxylase (EC 4.1.1.31), encoded by WP_001005586.1 or BD19_RS02750.

Genes: WP_000286507.1, WP_000705008.1, BD19_RS04195, WP_000153502.1, WP_000115968.1, WP_001339902.1, WP_001075697.1, WP_001065564.1, BD19_RS17410, BD19_RS10985, BD19_RS11570, BD19_RS22665, WP_001387298.1, WP_000168501.1, WP_000751610.1, WP_000095707.1, BD19_RS07190, BD19_RS11670, WP_001339980.1, BD19_RS06035, WP_000816280.1, BD19_RS18675, WP_001339309.1, BD19_RS02005, BD19_RS20420, WP_001339449.1, BD19_RS01995, BD19_RS02000, BD19_RS20415, BD19_RS04985, WP_012578983.1, BD19_RS20600, BD19_RS22020, BD19_RS16350, WP_001058802.1, WP_000645206.1, BD19_RS08440, BD19_RS03200, WP_000234753.1, WP_000737368.1, BD19_RS17645, BD19_RS17640, BD19_RS17635, BD19_RS16700, WP_000097384.1, BD19_RS12450, WP_001052743.1, BD19_RS22405, BD19_RS23660, BD19_RS04995, BD19_RS16650, WP_000013592.1, BD19_RS09285, WP_001237796.1, BD19_RS15680, BD19_RS04920, BD19_RS10945, WP_000342649.1, WP_001295939.1, BD19_RS18705, BD19_RS19510, BD19_RS28950, BD19_RS02775, BD19_RS07200, BD19_RS02770, BD19_RS19505, BD19_RS18980, BD19_RS16710, BD19_RS19115, WP_001005586.1, BD19_RS02750, BD19_RS03490, WP_000038009.1, WP_000855373.1, WP_000661657.1, BD19_RS21180, BD19_RS22030, WP_000240548.1, WP_000582973.1, WP_000086706.1, BD19_RS11665, WP_000815375.1

Subsystem: Pyruvate metabolism